Organism: Bos taurus
Category: Metabolite Pathway / Metabolic

Reactions and transport:
1. NADH + Dihydroxyacetone phosphate + Hydrogen Ion => NAD + Glycerol 3-phosphate; catalysed by Glycerol-3-phosphate dehydrogenase [NAD(+)], cytoplasmic (GPD1)
2. alpha-Linolenoyl-CoA + Glycerol 3-phosphate => Coenzyme A + LPA(18:3(9Z,12Z,15Z)/0:0); catalysed by Dihydroxyacetone phosphate acyltransferase (GNPAT)
3. Transport: LPA(18:3(9Z,12Z,15Z)/0:0) [Mitochondrial Outer Membrane] => LPA(18:3(9Z,12Z,15Z)/0:0) [Endoplasmic Reticulum Membrane]
4. Docosanoyl-CoA + LPA(18:3(9Z,12Z,15Z)/0:0) => Coenzyme A + PA(18:3(9Z,12Z,15Z)/22:0); catalysed by 1-acyl-sn-glycerol-3-phosphate acyltransferase alpha (AGPAT1)
5. Water + PA(18:3(9Z,12Z,15Z)/22:0) => DG(18:3(9Z,12Z,15Z)/22:0/0:0) + Phosphate; catalysed by Lipin 1 (LPIN1)
6. DG(18:3(9Z,12Z,15Z)/22:0/0:0) + Adrenoyl-CoA => Coenzyme A + TG(18:3(9Z,12Z,15Z)/22:0/22:4(7Z,10Z,13Z,16Z)); catalysed by Diacylglycerol O-acyltransferase 1 (DGAT1)

Linked pathways:
Glycolysis via Dihydroxyacetone phosphate

Proteins:
Glycerol-3-phosphate dehydrogenase [NAD(+)], cytoplasmic (GPD1, Q5EA88); Dihydroxyacetone phosphate acyltransferase (GNPAT, A4IF87); Lipin 1 (LPIN1, E1BPE8); Diacylglycerol O-acyltransferase 1 (DGAT1, Q8MK44); 1-acyl-sn-glycerol-3-phosphate acyltransferase alpha (AGPAT1, Q95JH2)

Metabolites:
Adrenoyl-CoA; Coenzyme A; DG(18:3(9Z,12Z,15Z)/22:0/0:0); Dihydroxyacetone phosphate; Docosanoyl-CoA; Glycerol 3-phosphate; Hydrogen Ion; LPA(18:3(9Z,12Z,15Z)/0:0); NAD; NADH; PA(18:3(9Z,12Z,15Z)/22:0); Phosphate; TG(18:3(9Z,12Z,15Z)/22:0/22:4(7Z,10Z,13Z,16Z)); Water; alpha-Linolenoyl-CoA

Description:
A triglyceride (TG, triacylglycerol, TAG, or triacylglyceride) is an ester derived from glycerol and three fatty acids. Triglycerides are the main constituents of body fat in humans and other animals, as well as vegetable fat. They are also present in the blood to enable the bidirectional transference of adipose fat and blood glucose from the liver, and are a major component of human skin oils (Wikipedia). De novo biosynthesis of triglycerides is also known as the phosphatidic acid pathway, and it is mainly associated with the liver and adipose tissue. All membrane-localized enzymes are coloured dark green in the image. First, dihydroxyacetone phosphate (or glycerone phosphate) from glycolysis is used by the cytosolic enzyme glycerol-3-phosphate dehydrogenase [NAD(+)] to synthesize sn-glycerol 3-phosphate. Second, the mitochondrial outer membrane enzyme glycerol-3-phosphate acyltransferase esterifies an acyl-group to the sn-1 position of sn-glycerol 3-phosphate to form 1-acyl-sn-glycerol 3-phosphate (lysophosphatidic acid or LPA). The next three steps are localized to the endoplasmic reticulum membrane. The enzyme 1-acyl-sn-glycerol-3-phosphate acyltransferase converts LPA into phosphatidic acid (1,2-diacyl-sn-glycerol 3-phosphate) by esterifying an acyl-group to the sn-2 position of the glycerol backbone. Next, magnesium-dependent phosphatidate phosphatase catalyzes the conversion of phosphatidic acid into diacylglycerol. Last, the enzyme diacylglycerol O-acyltransferase synthesizes triacylglycerol from diacylglycerol and a fatty acyl-CoA.

References:
PMID 8944226, PMID 16305752, PMID 11860120, PMID 19393038, PMID 11827942, PMID 12077321

Pathway: De Novo Triacylglycerol Biosynthesis TG(18:3(9Z,12Z,15Z)/22:0/22:4(7Z,10Z,13Z,16Z)) (SMP0075969, PW076985)